Cardiolipin Biosynthesis CL(18:1(9Z)/14:0/22:5(4Z,7Z,10Z,13Z,16Z)/16:1(9Z)) (SMP0651880)

Organism: Rattus norvegicus
Category: Metabolite Pathway / Metabolic
Propagated by homology from SMP0213999

Summary
Cardiolipin (CL) is an important component of the inner mitochondrial membrane where it constitutes about 20% of the total lipid composition. It is essential for the optimal function of numerous enzymes that are involved in mitochondrial energy metabolism (Wikipedia). Cardiolipin biosynthesis occurs mainly in the mitochondria, but there also exists an alternative synthesis route for CDP-diacylglycerol that takes place in the endoplasmic reticulum. This second route may supplement this pathway. All membrane-localized enzymes are coloured dark green in the image. First, dihydroxyacetone phosphate (or glycerone phosphate) from glycolysis is used by the cytosolic enzyme glycerol-3-phosphate dehydrogenase [NAD(+)] to synthesize sn-glycerol 3-phosphate. Second, the mitochondrial outer membrane enzyme glycerol-3-phosphate acyltransferase esterifies an acyl-group to the sn-1 position of sn-glycerol 3-phosphate to form 1-acyl-sn-glycerol 3-phosphate (lysophosphatidic acid or LPA). Third, the enzyme 1-acyl-sn-glycerol-3-phosphate acyltransferase converts LPA into phosphatidic acid (PA or 1,2-diacyl-sn-glycerol 3-phosphate) by esterifying an acyl-group to the sn-2 position of the glycerol backbone. PA is then transferred to the inner mitochondrial membrane to continue cardiolipin synthesis. Fourth, magnesium-dependent phosphatidate cytidylyltransferase catalyzes the conversion of PA into CDP-diacylglycerol. Fifth, CDP-diacylglycerol--glycerol-3-phosphate 3-phosphatidyltransferase synthesizes phosphatidylglycerophosphate (PGP). Sixth, phosphatidylglycerophosphatase and protein-tyrosine phosphatase dephosphorylates PGP to form phosphatidylglycerol (PG). Last, cardiolipin synthase catalyzes the synthesis of cardiolipin by transferring a phosphatidyl group from a second CDP-diacylglycerol to PG. It requires a divalent metal cation cofactor.

References
PMID 15057822, PMID 22673903, PMID 15489334, PMID 15632090